Model Exported from COBRA Toolbox (FLAGlab/MetaPeNTACore): Glycerophospholipid metabolism
Organism: an organism or community that the file does not name
4 reactions and 20 genes.
The model file names no subsystems; reactions are grouped by the subsystem or pathway that their identifiers have in BiGG, VMH, KEGG or MetaCyc, so a group may be only a fragment of its pathway.

1. Phosphoethanolamine phosphohydrolase, EC 3.1.3.75
   H2O + O-phosphoethanolamine => phosphate + ethanolamine  (cytosol)
   Genes: G_PHVUL.010G140900 [PHVUL.010G140900] or G_PHVUL.010G141200 [PHVUL.010G141200] or G_PHVUL.010G140800 [PHVUL.010G140800] or G_PHVUL.010G141050 [PHVUL.010G141050] or G_PHVUL.005G160800 [PHVUL.005G160800] or G_PHVUL.005G160900 [PHVUL.005G160900] or G_PHVUL.002G304600 [PHVUL.002G304600]
   Rhea 16090; KEGG R06870

2. 2.1.1.103-RXN
   S-adenosyl-L-methionine + O-phosphoethanolamine => S-adenosyl-L-homocysteine + H+ + N-methylethanolamine phosphate  (cytosol)
   Genes: G_PHVUL.008G231000 [PHVUL.008G231000] or G_PHVUL.004G150500 [PHVUL.004G150500] or G_PHVUL.007G191900 [PHVUL.007G191900] or G_PHVUL.007G108000 [PHVUL.007G108000] or G_PHVUL.007G274300 [PHVUL.007G274300] or G_PHVUL.001G161900 [PHVUL.001G161900] or G_PHVUL.001G236300 [PHVUL.001G236300] or G_PHVUL.002G330400 [PHVUL.002G330400]
   Rhea 20366; KEGG R02037

3. 2.1.1.71-RXN
   S-adenosyl-L-methionine + a phosphatidyl-N-methylethanolamine => S-adenosyl-L-homocysteine + H+ + a phosphatidyl-N-dimethylethanolamine  (cytosol)
   Genes: G_PHVUL.010G161400 [PHVUL.010G161400] or G_PHVUL.002G083300 [PHVUL.002G083300]
   Rhea 32736; KEGG R03424

4. 2.7.7.15-RXN
   H+ + phosphocholine + CTP => diphosphate + CDP-choline  (cytosol)
   Genes: G_PHVUL.009G242400 [PHVUL.009G242400] or G_PHVUL.008G290600 [PHVUL.008G290600] or G_PHVUL.006G002900 [PHVUL.006G002900]
   Rhea 18998; KEGG R01890